One subsystem of Stanieria-Cyanosphaera (paromita98/RECONSTRUCTION-OF-GENOME-SCALE-METABOLIC-MODEL), a genome-scale metabolic model of Stanieria cyanosphaera: 6 reactions and 1 gene.

reaction | equation | compartment | EC | gene rule | PMID
4-hydroxybenzaldehyde:NAD+ oxidoreductase | H2O + NAD + p-Hydroxybenzaldehyde ⇌ 2 H+ + NADH + 4-Hydroxybenzoate | cytosol | 1.2.1.28 | NC_019748_1_2866411_2867820 | -
Benzaldehyde:NAD+ oxidoreductase | H2O + NAD + Benzaldehyde ⇌ 2 H+ + NADH + Benzoate | cytosol | 1.2.1.28 | NC_019748_1_2866411_2867820 | -
p-Methylbenzaldehyde:NADP+ oxidoreductase | H2O + NADP + p-Tolualdehyde ⇌ 2 H+ + NADPH + Toluate | cytosol | 1.2.1.28 | NC_019748_1_2866411_2867820 | -
rxn03934 | H2O + NADP + o-Tolualdehyde ⇌ 2 H+ + NADPH + o-Toluate | cytosol | 1.2.1.28 | NC_019748_1_2866411_2867820 | -
rxn03935 | H2O + NADP + m-Tolualdehyde ⇌ 2 H+ + NADPH + m-toluate | cytosol | 1.2.1.28 | NC_019748_1_2866411_2867820 | -
3-hydroxybenzaldehyde:NAD+ oxidoreductase | H2O + NAD + 3-Hydroxybenzaldehyde ⇌ 2 H+ + NADH + 3-Hydroxybenzoate | cytosol | 1.2.1.28 | NC_019748_1_2866411_2867820 | -

Subsystem: D-phenylglycine degradation